One subsystem of 370_genome (pavan-kumar-s/community_modelling), a genome-scale metabolic model of an organism or community that the file does not name: 3 reactions and 2 genes.

1. L-glutamine:D-fructose-6-phosphate isomerase (deaminating), EC 2.6.1.16, 5.3.1.19
   L-Glutamine + D-fructose-6-phosphate <-> L-Glutamate + D-Glucosamine phosphate  (cytosol)
   Genes: NODE_1_113718_115607

2. L-glutamine:D-fructose-6-phosphate isomerase (deaminating), EC 2.6.1.16, 5.3.1.19
   L-Glutamine + 6-O-phosphonato-beta-D-fructofuranose <-> L-Glutamate + D-Glucosamine phosphate  (cytosol)
   Genes: NODE_1_113718_115607

3. D-Glucosamine 1-phosphate 1,6-phosphomutase, EC 5.4.2.10
   D-Glucosamine1-phosphate <-> D-Glucosamine phosphate  (cytosol)
   Genes: NODE_1_100105_101487

Genes: NODE_1_113718_115607, NODE_1_100105_101487

Subsystem: CMP-legionaminate biosynthesis I